One subsystem of MGYG000316505.gff (ParkinsonLab/ChickenGIT_modeling), a genome-scale metabolic model of an organism or community that the file does not name: 4 reactions and 1 gene.

- H+ + ATP + Formate → H2O + CO2 + dATP in the cytosol. Anaerobic Adenosine desoxribonucleotide-triphosphate reductase (EC 1.1.98.6), encoded by MGYG000316505_1_87197_89362.
- H+ + Formate + CTP → H2O + CO2 + dCTP in the cytosol. Anaerobic Cytosine desoxribonucleotide-triphosphate reductase (EC 1.1.98.6), encoded by MGYG000316505_1_87197_89362.
- H+ + Formate + GTP → H2O + CO2 + dGTP in the cytosol. Anaerobic Guanine desoxribonucleotide-triphosphate reductase (EC 1.1.98.6), encoded by MGYG000316505_1_87197_89362.
- H+ + Formate + UTP → H2O + CO2 + dUTP in the cytosol. Anaerobic Uridine desoxribonucleotide-triphosphate reductase (EC 1.1.98.6), encoded by MGYG000316505_1_87197_89362.

Subsystem: adenosine deoxyribonucleotides de novo biosynthesis II